Zeatin biosynthesis in Komagataella pastoris (strain GS115 / ATCC 20864)
Subsystem of Path2Models BMID000000140620, a genome-scale metabolic model of Komagataella pastoris (strain GS115 / ATCC 20864). It holds 1 reaction and 1 gene.
The model assigns no subsystems; reactions are grouped by the KEGG pathway of their KEGG reaction, so a group may be only a fragment of its pathway. Arrows are two-way because the pipeline did not curate directions.

- Dimethylallyl diphosphate + polynucleotide <-> diphosphate(3-) + tRNA containing 6-isopentenyladenosine in the intracellular. delta2-isopentenyl-diphosphate:tRNA isopentenyltransferase (EC 2.5.1.75, 2.5.1.8), encoded by PAS_chr1_3_0185.